Phosphotransferase system (PTS) - Aeromonas sp. ASNIH5
KEGG pathway aes02060
Organism: Aeromonas sp. ASNIH5 (Prokaryotes > Bacteria > other Gammaproteobacteria > Aeromonas)
The steps and any description are KEGG's general ones. This genome's genes are matched to them by orthology.
Only part of this genome's gene assignments is listed here.
Class: Environmental Information Processing > Membrane transport

Interactions and regulation (reference wiring, genes placed by orthology)
Key: -> activation, -| inhibition, => induced expression, =| repressed expression, --- binding, -+- dissociation, ..> indirect effect, -/- lost interaction, ... state change.
C2U30_21285 [ptsI] -> C2U30_21290 [ptsH] (phosphorylation)
C2U30_21290 [ptsH] -> the complex of C2U30_21280 [crr] + C2U30_20470 [ptsG]; C2U30_06395 [nagE]/C2U30_08640 [nagE]; C2U30_21280 [crr]; C2U30_21685 [scrA]; C2U30_01585 [bglF]; the complex of C2U30_04190 [ascF] + C2U30_21280 [crr]; the complex of C2U30_11340 [treB] + C2U30_21280 [crr]; the complex of C2U30_16385 [murP] + C2U30_21280 [crr]; the complex of C2U30_20180 [celB] + C2U30_20185 [celA] + C2U30_20170 [celC]; C2U30_11655 [mtlA]; the complex of C2U30_15135 [ulaA] + cmtB + C2U30_15140 [ulaB] (phosphorylation)
The complex of C2U30_21280 [crr] + C2U30_20470 [ptsG] is linked to D-Glucose 6-phosphate (relation type not given)
C2U30_06395 [nagE]/C2U30_08640 [nagE] is linked to N-Acetyl-D-glucosamine 6-phosphate (relation type not given)
C2U30_21280 [crr] is linked to Maltose 6'-phosphate/D-Glucose 6-phosphate (relation type not given)
C2U30_01585 [bglF] is linked to Arbutin 6-phosphate/Salicin 6-phosphate (relation type not given)
C2U30_21685 [scrA] is linked to Sucrose 6-phosphate (relation type not given)
The complex of C2U30_04190 [ascF] + C2U30_21280 [crr] is linked to Arbutin 6-phosphate/Salicin 6-phosphate/6-Phospho-beta-D-glucosyl-(1,4)-D-glucose (relation type not given)
The complex of C2U30_16385 [murP] + C2U30_21280 [crr] is linked to N-Acetylmuramic acid 6-phosphate (relation type not given)
The complex of C2U30_11340 [treB] + C2U30_21280 [crr] is linked to alpha,alpha'-Trehalose 6-phosphate (relation type not given)
C2U30_11655 [mtlA] is linked to D-Mannitol 1-phosphate (relation type not given)
The complex of C2U30_15135 [ulaA] + cmtB + C2U30_15140 [ulaB] is linked to L-Ascorbate 6-phosphate (relation type not given)
The complex of C2U30_20180 [celB] + C2U30_20185 [celA] + C2U30_20170 [celC] is linked to N,N'-Diacetylchitobiose 6'-phosphate/6-Phospho-beta-D-glucosyl-(1,4)-D-glucose (relation type not given)
C2U30_21285 [ptsI] -> C2U30_02315 [fruB]/C2U30_21290 [ptsH] (phosphorylation)
C2U30_02315 [fruB]/C2U30_21290 [ptsH] -> C2U30_02325 [fruA] (phosphorylation)
D-Glucose is linked to the complex of C2U30_21280 [crr] + C2U30_20470 [ptsG] (relation type not given)
pfkB is linked to beta-D-Fructose 1,6-bisphosphate (relation type not given)
N-Acetyl-D-glucosamine is linked to C2U30_06395 [nagE]/C2U30_08640 [nagE] (relation type not given)
Maltose/D-Glucose is linked to C2U30_21280 [crr] (relation type not given)
C2U30_17750 [ptsP] -> C2U30_16710 [ptsO] (phosphorylation)
C2U30_16710 [ptsO] -> C2U30_16700 [ptsN] (phosphorylation)
Sucrose is linked to C2U30_21685 [scrA] (relation type not given)
Arbutin/Salicin is linked to C2U30_01585 [bglF] (relation type not given)
Arbutin/Salicin/Cellobiose is linked to the complex of C2U30_04190 [ascF] + C2U30_21280 [crr] (relation type not given)
Nitrogen is linked to C2U30_16700 [ptsN] (relation type not given)
alpha,alpha-Trehalose is linked to the complex of C2U30_11340 [treB] + C2U30_21280 [crr] (relation type not given)
N-Acetylmuramate is linked to the complex of C2U30_16385 [murP] + C2U30_21280 [crr] (relation type not given)
Mannitol is linked to C2U30_11655 [mtlA] (relation type not given)
Ascorbate is linked to the complex of C2U30_15135 [ulaA] + cmtB + C2U30_15140 [ulaB] (relation type not given)
Cellobiose/Chitobiose is linked to the complex of C2U30_20180 [celB] + C2U30_20185 [celA] + C2U30_20170 [celC] (relation type not given)

Genes
pfkB (C2U30_02320): 1-phosphofructokinase [K00882; EC 2.7.1.56]
C2U30_04190: PTS cellobiose/arbutin/salicin transporter subunit IIBC [K02753; EC 2.7.1.-]
C2U30_01585: PTS beta-glucoside transporter subunit EIIBCA [K02757; EC 2.7.1.-]
C2U30_20170: PTS lactose/cellobiose transporter subunit IIA [K02759; EC 2.7.1.196, 2.7.1.205]
C2U30_20185: PTS sugar transporter subunit IIB [K02760; EC 2.7.1.196, 2.7.1.205]
C2U30_20180: PTS cellobiose transporter subunit IIC [K02761]
C2U30_02325: PTS fructose transporter subunit EIIBC [K02770; EC 2.7.1.202]
C2U30_21280: PTS glucose transporter subunit IIA [K02777; EC 2.7.1.-]
C2U30_20470: PTS glucose transporter subunit IIBC [K02779; EC 2.7.1.199]
C2U30_21290: HPr family phosphocarrier protein [K02784]
C2U30_11655: PTS mannitol transporter subunit IICBA [K02800; EC 2.7.1.197]
C2U30_06395: PTS glucose transporter subunit IIBC [K02804; EC 2.7.1.193]
C2U30_08640: PTS N-acetylglucosamine transporter subunit IIBC [K02804; EC 2.7.1.193]
C2U30_16700: PTS IIA-like nitrogen regulatory protein PtsN [K02806; EC 2.7.1.-]
C2U30_21685: PTS sucrose transporter subunit IIBC [K02810; EC 2.7.1.211]
C2U30_11340: PTS trehalose transporter subunit IIBC [K02819; EC 2.7.1.201]
cmtB (C2U30_15145): PTS mannitol transporter subunit IIA [K02821; EC 2.7.1.194]
C2U30_15140: PTS ascorbate transporter subunit IIB [K02822; EC 2.7.1.194]
C2U30_15135: PTS ascorbate transporter subunit IIC [K03475]
C2U30_21285: phosphoenolpyruvate--protein phosphotransferase [K08483; EC 2.7.3.9]
C2U30_17750: phosphoenolpyruvate-protein phosphotransferase PtsP [K08484; EC 2.7.3.9]
C2U30_16710: HPr family phosphocarrier protein [K08485]
C2U30_02315: bifunctional PTS fructose transporter subunit IIA/HPr protein [K11183; EC 2.7.1.202]
C2U30_16385: PTS N-acetylmuramic acid transporter subunits IIBC [K11192; EC 2.7.1.192]
